# Cardiolipin Biosynthesis CL(18:2(9Z,12Z)/18:4(6Z,9Z,12Z,15Z)/18:4(6Z,9Z,12Z,15Z)/20:2(11Z,14Z)) (SMP0217861)

Organism: Homo sapiens
Category: Metabolite Pathway / Metabolic

## Summary
Cardiolipin (CL) is an important component of the inner mitochondrial membrane where it constitutes about 20% of the total lipid composition. It is essential for the optimal function of numerous enzymes that are involved in mitochondrial energy metabolism (Wikipedia). Cardiolipin biosynthesis occurs mainly in the mitochondria, but there also exists an alternative synthesis route for CDP-diacylglycerol that takes place in the endoplasmic reticulum. This second route may supplement this pathway. All membrane-localized enzymes are coloured dark green in the image. First, dihydroxyacetone phosphate (or glycerone phosphate) from glycolysis is used by the cytosolic enzyme glycerol-3-phosphate dehydrogenase [NAD(+)] to synthesize sn-glycerol 3-phosphate. Second, the mitochondrial outer membrane enzyme glycerol-3-phosphate acyltransferase esterifies an acyl-group to the sn-1 position of sn-glycerol 3-phosphate to form 1-acyl-sn-glycerol 3-phosphate (lysophosphatidic acid or LPA). Third, the enzyme 1-acyl-sn-glycerol-3-phosphate acyltransferase converts LPA into phosphatidic acid (PA or 1,2-diacyl-sn-glycerol 3-phosphate) by esterifying an acyl-group to the sn-2 position of the glycerol backbone. PA is then transferred to the inner mitochondrial membrane to continue cardiolipin synthesis. Fourth, magnesium-dependent phosphatidate cytidylyltransferase catalyzes the conversion of PA into CDP-diacylglycerol. Fifth, CDP-diacylglycerol--glycerol-3-phosphate 3-phosphatidyltransferase synthesizes phosphatidylglycerophosphate (PGP). Sixth, phosphatidylglycerophosphatase and protein-tyrosine phosphatase dephosphorylates PGP to form phosphatidylglycerol (PG). Last, cardiolipin synthase catalyzes the synthesis of cardiolipin by transferring a phosphatidyl group from a second CDP-diacylglycerol to PG. It requires a divalent metal cation cofactor.

## References
PMID 16678169, PMID 21173190, PMID 22409430, PMID 16460752, PMID 24549054, PMID 7772607, PMID 14702039